One subsystem of L_lactis_3A (DriesClose/Validation-PaRMMoSaHN), a genome-scale metabolic model of an organism or community that the file does not name: 7 reactions and 1 gene.

1. Acetamide amidohydrolase, EC 3.5.1.4
   H2O + Acetamide => NH3 + Acetate  (cytosol)
   Genes: EABAIN_00990

2. 2-phenylacetamide amidohydrolase, EC 3.5.1.4
   H2O + H+ + 2-Phenylacetamide => NH3 + PACT  (cytosol)
   Genes: EABAIN_00990

3. Indole-3-acetamide amidohydrolase, EC 3.5.1.4
   H2O + Indole-3-acetamide => NH3 + Indoleacetate  (cytosol)
   Genes: EABAIN_00990

4. 4-Guanidinobutanamide amidohydrolase, EC 3.5.1.4
   H2O + 4-Guanidinobutanamide => NH3 + 4-Guanidinobutanoate  (cytosol)
   Genes: EABAIN_00990

5. AMID5, EC 3.5.1.4
   H2O + Acrylamide => NH3 + Acrylate  (cytosol)
   Genes: EABAIN_00990

6. Acylamide aminohydrolase, EC 3.5.1.4
   H2O + Benzamide => NH3 + Benzoate  (cytosol)
   Genes: EABAIN_00990

7. Monocarboxylic acid amide amidohydrolase, EC 3.5.1.4
   H2O + Monocarboxylic acid amide => NH3 + Carboxylic acid  (cytosol)
   Genes: EABAIN_00990

Subsystem: acrylonitrile degradation I